BT (cumbof/muODE): GDP-glucose biosynthesis
Organism: an organism or community that the file does not name
42 reactions and 2 genes.

1. ATP:D-glucose 6-phosphotransferase, EC 2.7.1.1, 2.7.1.2
   D-Glucose + ATP => H+ + ADP + D-glucose-6-phosphate  (cytosol)
   Genes: CP092641_1_348

2. alpha-D-Glucose 1-phosphate 1,6-phosphomutase, EC 5.4.2.2
   Glucose-1-phosphate <=> D-glucose-6-phosphate  (cytosol)
   Genes: CP092641_1_4283

3. ITP:D-glucose 6-phosphotransferase, EC 2.7.1.1, 2.7.1.2
   D-Glucose + ITP => H+ + D-glucose-6-phosphate + IDP  (cytosol)
   Genes: CP092641_1_348

4. ATP:D-fructose 6-phosphotransferase, EC 2.7.1.1, 2.7.1.2
   ATP + D-Fructose => H+ + ADP + D-fructose-6-phosphate  (cytosol)
   Genes: CP092641_1_348

5. ITP:D-fructose 6-phosphotransferase, EC 2.7.1.1, 2.7.1.2
   D-Fructose + ITP => H+ + IDP + D-fructose-6-phosphate  (cytosol)
   Genes: CP092641_1_348

6. D-Ribose 1,5-phosphomutase, EC 5.4.2.2
   Ribose 1-phosphate <=> ribose-5-phosphate  (cytosol)
   Genes: CP092641_1_4283

7. dATP:D-glucose 6-phosphotransferase, EC 2.7.1.1, 2.7.1.2
   D-Glucose + dATP => H+ + D-glucose-6-phosphate + dADP  (cytosol)
   Genes: CP092641_1_348

8. dATP:D-fructose 6-phosphotransferase, EC 2.7.1.1, 2.7.1.2
   D-Fructose + dATP => H+ + D-fructose-6-phosphate + dADP  (cytosol)
   Genes: CP092641_1_348

9. ATP:D-mannose 6-phosphotransferase, EC 2.7.1.1, 2.7.1.2
   ATP + D-Mannose => H+ + ADP + D-mannose-6-phosphate  (cytosol)
   Genes: CP092641_1_348

10. ITP:D-mannose 6-phosphotransferase, EC 2.7.1.1, 2.7.1.2
   ITP + D-Mannose => H+ + IDP + D-mannose-6-phosphate  (cytosol)
   Genes: CP092641_1_348

11. dATP:D-mannose 6-phosphotransferase, EC 2.7.1.1, 2.7.1.2
   dATP + D-Mannose => H+ + dADP + D-mannose-6-phosphate  (cytosol)
   Genes: CP092641_1_348

12. ATP:beta-D-glucose 6-phosphotransferase, EC 2.7.1.1, 2.7.1.2
   beta-D-Glucose + ATP => H+ + ADP + beta-D-Glucose 6-phosphate  (cytosol)
   Genes: CP092641_1_348

13. alpha-D-glucose 1,6-phosphomutase, EC 5.4.2.2
   Glucose-1-phosphate <=> beta-D-Glucose 6-phosphate  (cytosol)
   Genes: CP092641_1_4283

14. ATP:D-glucosamine 6-phosphotransferase, EC 2.7.1.1, 2.7.1.2
   ATP + GLUM => H+ + ADP + D-Glucosamine phosphate  (cytosol)
   Genes: CP092641_1_348

15. ITP:D-glucosamine 6-phosphotransferase, EC 2.7.1.1, 2.7.1.2
   ITP + GLUM => H+ + IDP + D-Glucosamine phosphate  (cytosol)
   Genes: CP092641_1_348

16. dATP:D-glucosamine 6-phosphotransferase, EC 2.7.1.1, 2.7.1.2
   dATP + GLUM => H+ + D-Glucosamine phosphate + dADP  (cytosol)
   Genes: CP092641_1_348

17. ATP:D-hexose 6-phosphotransferase, EC 2.7.1.1, 2.7.1.2
   ATP + D-Hexose => ADP + D-Hexose 6-phosphate  (cytosol)
   Genes: CP092641_1_348

18. ITP:D-hexose 6-phosphotransferase, EC 2.7.1.1, 2.7.1.2
   ITP + D-Hexose => IDP + D-Hexose 6-phosphate  (cytosol)
   Genes: CP092641_1_348

19. dATP:D-hexose 6-phosphotransferase, EC 2.7.1.1, 2.7.1.2
   dATP + D-Hexose => dADP + D-Hexose 6-phosphate  (cytosol)
   Genes: CP092641_1_348

20. ATP:D-hexose 6-phosphotransferase, EC 2.7.1.1, 2.7.1.2
   ATP + Sorbitol => H+ + ADP + Sorbitol 6-phosphate  (cytosol)
   Genes: CP092641_1_348

21. ITP:D-hexose 6-phosphotransferase, EC 2.7.1.1, 2.7.1.2
   ITP + Sorbitol => H+ + IDP + Sorbitol 6-phosphate  (cytosol)
   Genes: CP092641_1_348

22. dATP:D-hexose 6-phosphotransferase, EC 2.7.1.1, 2.7.1.2
   dATP + Sorbitol => H+ + dADP + Sorbitol 6-phosphate  (cytosol)
   Genes: CP092641_1_348

23. alpha-D-Hexose 1-phosphate 1,6-phosphomutase, EC 5.4.2.2
   alpha-D-Hexose 1-phosphate <=> alpha-D-Hexose 6-phosphate  (cytosol)
   Genes: CP092641_1_4283

24. ITP:D-glucose 6-phosphotransferase, EC 2.7.1.1, 2.7.1.2
   ITP + ALPHA-D-GLUCOSE => H+ + IDP + 6-O-phosphonato-alpha-D-glucopyranose  (cytosol)
   Genes: CP092641_1_348

25. ITP:D-glucose 6-phosphotransferase, EC 2.7.1.1, 2.7.1.2
   beta-D-Glucose + ITP => H+ + IDP + beta-D-Glucose 6-phosphate  (cytosol)
   Genes: CP092641_1_348

26. ATP:D-fructose 6-phosphotransferase, EC 2.7.1.1, 2.7.1.2
   ATP + D-Fructose => H+ + ADP + 6-O-phosphonato-beta-D-fructofuranose  (cytosol)
   Genes: CP092641_1_348

27. ITP:D-fructose 6-phosphotransferase, EC 2.7.1.1, 2.7.1.2
   D-Fructose + ITP => H+ + IDP + 6-O-phosphonato-beta-D-fructofuranose  (cytosol)
   Genes: CP092641_1_348

28. D-Ribose 1,5-phosphomutase, EC 5.4.2.2
   Ribose 1-phosphate <=> alpha-D-Ribose 5-phosphate  (cytosol)
   Genes: CP092641_1_4283

29. dATP:D-glucose 6-phosphotransferase, EC 2.7.1.1, 2.7.1.2
   dATP + ALPHA-D-GLUCOSE => H+ + dADP + 6-O-phosphonato-alpha-D-glucopyranose  (cytosol)
   Genes: CP092641_1_348

30. dATP:D-glucose 6-phosphotransferase, EC 2.7.1.1, 2.7.1.2
   beta-D-Glucose + dATP => H+ + dADP + beta-D-Glucose 6-phosphate  (cytosol)
   Genes: CP092641_1_348

31. dATP:D-fructose 6-phosphotransferase, EC 2.7.1.1, 2.7.1.2
   D-Fructose + dATP => H+ + dADP + 6-O-phosphonato-beta-D-fructofuranose  (cytosol)
   Genes: CP092641_1_348

32. ATP:D-mannose 6-phosphotransferase, EC 2.7.1.1, 2.7.1.2
   ATP + ALPHA-D-MANNOSE => H+ + ADP + D-mannose-6-phosphate  (cytosol)
   Genes: CP092641_1_348

33. ATP:D-mannose 6-phosphotransferase, EC 2.7.1.1, 2.7.1.2
   ATP + beta-D-Mannose => H+ + ADP + D-mannose-6-phosphate  (cytosol)
   Genes: CP092641_1_348

34. ITP:D-mannose 6-phosphotransferase, EC 2.7.1.1, 2.7.1.2
   ITP + ALPHA-D-MANNOSE => H+ + IDP + D-mannose-6-phosphate  (cytosol)
   Genes: CP092641_1_348

35. ITP:D-mannose 6-phosphotransferase, EC 2.7.1.1, 2.7.1.2
   ITP + beta-D-Mannose => H+ + IDP + D-mannose-6-phosphate  (cytosol)
   Genes: CP092641_1_348

36. dATP:D-mannose 6-phosphotransferase, EC 2.7.1.1, 2.7.1.2
   dATP + ALPHA-D-MANNOSE => H+ + dADP + D-mannose-6-phosphate  (cytosol)
   Genes: CP092641_1_348

37. dATP:D-mannose 6-phosphotransferase, EC 2.7.1.1, 2.7.1.2
   dATP + beta-D-Mannose => H+ + dADP + D-mannose-6-phosphate  (cytosol)
   Genes: CP092641_1_348

38. ATP:alpha-D-glucose 6-phosphotransferase, EC 2.7.1.1, 2.7.1.2
   ATP + ALPHA-D-GLUCOSE => H+ + ADP + 6-O-phosphonato-alpha-D-glucopyranose  (cytosol)
   Genes: CP092641_1_348

39. ATP:D-glucosamine 6-phosphotransferase, EC 2.7.1.1, 2.7.1.2
   ATP + beta-D-Glucosamine => H+ + ADP + D-Glucosamine phosphate  (cytosol)
   Genes: CP092641_1_348

40. ITP:D-glucosamine 6-phosphotransferase, EC 2.7.1.1, 2.7.1.2
   ITP + beta-D-Glucosamine => H+ + IDP + D-Glucosamine phosphate  (cytosol)
   Genes: CP092641_1_348

41. dATP:D-glucosamine 6-phosphotransferase, EC 2.7.1.1, 2.7.1.2
   dATP + beta-D-Glucosamine => H+ + D-Glucosamine phosphate + dADP  (cytosol)
   Genes: CP092641_1_348

42. ATP:D-fructose 6-phosphotransferase, EC 2.7.1.1, 2.7.1.2
   ATP + FRUCTOSE => H+ + ADP + 6-O-phosphonato-beta-D-fructofuranose  (cytosol)
   Genes: CP092641_1_348